Carotenoid biosynthesis in an organism or community that the file does not name
Subsystem of allOutput (diCenzo-GC/S_meliloti_pSymA_swapping), a genome-scale metabolic model of an organism or community that the file does not name. It holds 3 reactions and 1 gene.
The model file names no subsystems; reactions are grouped by the subsystem or pathway that their identifiers have in BiGG, VMH, KEGG or MetaCyc, so a group may be only a fragment of its pathway.

1. Geranylgeranyl-diphosphate:geranylgeranyl-diphosphate (rxn01489_c0), EC 2.5.1.32, 2.5.1.99
   2 Geranylgeranyl diphosphate → PPi + Prephytoene diphosphate  (cytosol)
   Genes: Annotation_Ak83.CDS.12161

2. prephytoene diphosphate:geranylgeranyl-diphosphate (rxn02945_c0), EC 2.5.1.32
   Prephytoene diphosphate → PPi + 15-cis-Phytoene  (cytosol)
   Genes: Annotation_Ak83.CDS.12161

3. prephytoene diphosphate:geranylgeranyl-diphosphate (rxn05031_c0), EC 2.5.1.32
   Prephytoene diphosphate → PPi + Phytoene  (cytosol)
   Genes: Annotation_Ak83.CDS.12161